Inorganic Ion Transport and Metabolism in Lactobacillus acidophilus NCFM
Subsystem of EMBL GEMs Lactobacillus acidophilus NCFM, a genome-scale metabolic model of Lactobacillus acidophilus NCFM. It holds 25 reactions and 10 genes.
The model file names no subsystems; reactions are grouped by the subsystem or pathway that their identifiers have in BiGG, VMH, KEGG or MetaCyc, so a group may be only a fragment of its pathway.

1. Chloride transport out via proton antiport (2:1) (periplasm) (CLt3_2pp)
   H+ [cytosol] + 2 Chloride [periplasm] -> 2 Chloride [cytosol] + H+ [periplasm]
   Genes: YP_194796.1

2. Copper (Cu+2) ABC transporter (periplasm) (CU2abcpp), EC 3.6.3.4
   ATP [cytosol] + Cu2+ [cytosol] + H2O [cytosol] -> ADP [cytosol] + H+ [cytosol] + Phosphate [cytosol] + Cu2+ [periplasm]
   Genes: YP_194790.1

3. Iron (II) transport via ABC system (periplasm) (FE2abcpp)
   ATP [cytosol] + H2O [cytosol] + Fe2+ [periplasm] -> ADP [cytosol] + Fe2+ [cytosol] + H+ [cytosol] + Phosphate [cytosol]
   Genes: YP_194068.1 or YP_194581.1

4. Fe-enterobactin transport via ABC system (periplasm) (FEENTERabcpp), EC 3.6.3.34
   ATP [cytosol] + H2O [cytosol] + Fe-enterobactin [periplasm] -> ADP [cytosol] + Fe-enterobactin [cytosol] + H+ [cytosol] + Phosphate [cytosol]

5. Fe-enterobactin reduction (Fe(III)-unloading) (FEENTERR2)
   2 Fe-enterobactin + Reduced FMN -> 2 Enterochelin + 2 Fe2+ + FMN + 2 H+  (cytosol)

6. Enterochelin transport (secretion periplasm) (FEENTERtex)
   Enterochelin [periplasm] + H+ [periplasm] -> H+ [cytosol] + Enterochelin [extracellular space]

7. Potassium transport in via proton symport (periplasm) (Kt2pp)
   H+ [periplasm] + Potassium [periplasm] -> H+ [cytosol] + Potassium [cytosol]
   Genes: YP_193500.1

8. Magnesium (Mg+2) ABC transporter (ubtake, periplasm) (MG2uabcpp), EC 3.6.3.2
   ATP [cytosol] + H2O [cytosol] + Magnesium [periplasm] -> ADP [cytosol] + H+ [cytosol] + Magnesium [cytosol] + Phosphate [cytosol]
   Genes: YP_193138.1 or YP_193435.1

9. Manganese (Mn+2) transport out via proton antiport (periplasm) (MN2t3pp)
   Mn2+ [cytosol] + H+ [periplasm] -> H+ [cytosol] + Mn2+ [periplasm]
   Genes: YP_193263.1

10. Ammonia reversible transport (periplasm) (NH4tpp)
   Ammonium [periplasm] <-> Ammonium [cytosol]
   Genes: YP_193389.1 (can also be spontaneous)

11. Phosphate reversible transport via symport (periplasm) (PIt2rpp)
   H+ [periplasm] + Phosphate [periplasm] <-> H+ [cytosol] + Phosphate [cytosol]

12. Salmochelin S4 Fe III transport via ABC system periplasm (SALCHS4FEabcpp)
   ATP [cytosol] + H2O [cytosol] + Salmochelin-S4-Fe-III [periplasm] -> ADP [cytosol] + H+ [cytosol] + Phosphate [cytosol] + Salmochelin-S4-Fe-III [cytosol]

13. Salmochelin S4 Fe III reduction Fe III unloading (SALCHS4FER2)
   Reduced FMN + 2 Salmochelin-S4-Fe-III -> 2 Fe2+ + FMN + 2 H+ + 2 Salmochelin-S4  (cytosol)

14. Salmochelin S4 transport secretion periplasm (SALCHS4tex)
   H+ [periplasm] + Salmochelin-S4 [periplasm] -> H+ [cytosol] + Salmochelin-S4 [extracellular space]

15. Cadmium (Cd+2) transport out via proton antiport (periplasm) (CD2t3pp)
   Cadmium [cytosol] + H+ [periplasm] -> H+ [cytosol] + Cadmium [periplasm]
   Genes: YP_193263.1

16. Cadmium (+2) transport in via permease (no H+) (CD2tpp)
   Cadmium [periplasm] -> Cadmium [cytosol]

17. Cobalt (Co+2) ABC transporter (periplasm) (COBALT2abcpp)
   ATP [cytosol] + Co2+ [cytosol] + H2O [cytosol] -> ADP [cytosol] + H+ [cytosol] + Phosphate [cytosol] + Co2+ [periplasm]
   Genes: YP_194757.1

18. Cobalt II transport via ABC system periplasm I (Cobalt2abcppI)
   ATP [cytosol] + H2O [cytosol] + Co2+ [periplasm] -> ADP [cytosol] + Co2+ [cytosol] + H+ [cytosol] + Phosphate [cytosol]

19. Cobalt (Co+2) transport out via proton antiport (periplasm) (COBALT2t3pp)
   Co2+ [cytosol] + H+ [periplasm] -> H+ [cytosol] + Co2+ [periplasm]
   Genes: YP_193263.1

20. Cobalt transport in via permease (no H+) (COBALT2tpp)
   Co2+ [periplasm] -> Co2+ [cytosol]

21. Nickle (Ni+2) transport out via proton antiport (periplasm) (NI2t3pp)
   Nickel [cytosol] + H+ [periplasm] -> H+ [cytosol] + Nickel [periplasm]
   Genes: YP_193263.1

22. Nickel transport via ABC system (uptake, periplasm) (NI2uabcpp), EC 3.6.3.24
   ATP [cytosol] + H2O [cytosol] + Nickel [periplasm] -> ADP [cytosol] + H+ [cytosol] + Nickel [cytosol] + Phosphate [cytosol]
   Genes: YP_193138.1

23. Zinc (Zn+2) ABC transporter, efflux (periplasm) (ZN2abcpp), EC 3.6.3.5
   ATP [cytosol] + H2O [cytosol] + Zinc [cytosol] -> ADP [cytosol] + H+ [cytosol] + Phosphate [cytosol] + Zinc [periplasm]
   Genes: YP_194757.1

24. Zinc transport in via permease (no H+) (ZN2tpp)
   Zinc [periplasm] -> Zinc [cytosol]

25. Zinc (Zn+2) transport out via proton antiport (periplasm) (ZN2t3pp)
   Zinc [cytosol] + H+ [periplasm] -> H+ [cytosol] + Zinc [periplasm]
   Genes: YP_193263.1

Genes: YP_193263.1, YP_194796.1, YP_194757.1, YP_194790.1, YP_194068.1, YP_194581.1, YP_193500.1, YP_193138.1, YP_193435.1, YP_193389.1